One subsystem of AGORA2 Aggregatibacter aphrophilus ATCC 33389, a genome-scale metabolic model of Aggregatibacter aphrophilus ATCC 33389, version 2.01: 184 reactions and 49 genes (part 1 of 2).

reaction | equation | compartment | EC | gene rule | PMID
Alkyl Acylglycerol Phosphoethanolamine Transferase | 1-alkyl 2-acylglycerol + CDP-ethanolamine(1-) + H+ -> 1-alkyl 2-acylglycerol 3-phosphoethanolamine + CMP + H2O | cytosol | - | ATCC33389_RS06780 or mraY [WP_005704247.1] | -
14-methyl-hexa-decanoyl-ACP[acyl-carrier-protein] transferase | 14-methyl-hexa-decanoyl-ACP + CoA <-> acyl carrier protein + fa12coa,Anteiso-C17:0 CoA Anteisoheptadecanoyl-CoA | cytosol | 2.3.1.180 | fabD [WP_032995321.1] or ATCC33389_RS08270 | -
2-methylbutanoyl-CoA[acyl-carrier-protein] transferase | 2-methylbutanoyl-CoA(4-) + acyl carrier protein <-> 2-methylbutanoyl-ACP,2-methylbutyryl-ACP + CoA | cytosol | 2.3.1.180 | ATCC33389_RS08270 or fabD [WP_032995321.1] | -
12-methyl-tetra-decanoyl-ACP[acyl-carrier-protein] transferase | 12-methyl-tetra-decanoyl-ACP + CoA <-> acyl carrier protein + fa4coa,Anteiso-C15:0 CoA Anteisopentadecanoyl-CoA | cytosol | 2.3.1.180 | fabD [WP_032995321.1] or ATCC33389_RS08270 | -
2-methylpropionyl-CoA[acyl-carrier-protein] transferase | acyl carrier protein + isobutyryl-CoA(4-) <-> 2-methylpropionyl-ACP,isobutyryl-ACP + CoA | cytosol | 2.3.1.180 | ATCC33389_RS08270 or fabD [WP_032995321.1] | -
14-methyl-pentadecanoyl-ACP[acyl-carrier-protein] transferase | 14-methyl-pentadecanoyl-ACP + CoA <-> acyl carrier protein + fa6coa,Iso-C16:0 CoA Isohexadecanoyl-CoA | cytosol | 2.3.1.180 | ATCC33389_RS08270 or fabD [WP_032995321.1] | -
15-methyl-hexa-decanoyl-ACP[acyl-carrier-protein] transferase | 15-methyl-hexa-decanoyl-ACP + CoA <-> acyl carrier protein + fa11coa, Iso-C17:0 CoA Isoheptadecanoyl-CoA | cytosol | 2.3.1.180 | fabD [WP_032995321.1] or ATCC33389_RS08270 | -
13-methyl-tetra-decanoyl-ACP[acyl-carrier-protein] transferase | 13-methyl-tetra-decanoyl-ACP + CoA <-> acyl carrier protein + fa3coa,Iso-C15:0 CoA Isopentadecanoyl-CoA | cytosol | 2.3.1.180 | ATCC33389_RS08270 or fabD [WP_032995321.1] | -
12-methyl-tridecanoyl-ACP[acyl-carrier-protein] transferase | 12-methyl-tridecanoyl-ACP + CoA <-> acyl carrier protein + fa1coa,Iso-C14:0 CoA Isotetradecanoyl-CoA | cytosol | 2.3.1.180 | fabD [WP_032995321.1] or ATCC33389_RS08270 | -
3-methylbutanoyl-CoA[acyl-carrier-protein] transferase | acyl carrier protein + Isovaleryl-CoA <-> 3-methylbutanoyl-ACP,isovaleryl-ACP + CoA | cytosol | 2.3.1.180 | ATCC33389_RS08270 or fabD [WP_032995321.1] | -
hexadecanoyl-ACP[acyl-carrier-protein] transferase | CoA + Palmitoyl-ACP (n-C16:0ACP) <-> acyl carrier protein + Palmitoyl-CoA (n-C16:0CoA) | cytosol | 2.3.1.180 | ATCC33389_RS08270 or fabD [WP_032995321.1] | -
stearyl-ACP[acyl-carrier-protein] transferase | CoA + Octadecanoyl-ACP (n-C18:0ACP) <-> acyl carrier protein + Stearoyl-CoA (n-C18:0CoA) | cytosol | 2.3.1.180 | ATCC33389_RS08270 or fabD [WP_032995321.1] | -
tetradecanoyl-ACP[acyl-carrier-protein] transferase | CoA + Myristoyl-ACP (n-C14:0ACP) <-> acyl carrier protein + Tetradecanoyl-CoA (n-C14:0CoA) | cytosol | 2.3.1.180 | fabD [WP_032995321.1] or ATCC33389_RS08270 | -
myristoyl-1-acylglycerol-3-phosphate O-acyltransferase | 1-tetradecanoyl-sn-glycerol 3-phosphate + Tetradecanoyl-CoA (n-C14:0CoA) -> CoA + 1,2-ditetradecanoyl-sn-glycerol 3-phosphate | cytosol | 2.3.1.51 | ATCC33389_RS00135 or EL144_RS01070 [WP_005702926.1] or EL144_RS04330 [WP_005704338.1] or ATCC33389_RS07185 | -
CDP-diacylglycerol synthetase (n-C14:0) | CTP + H+ + 1,2-ditetradecanoyl-sn-glycerol 3-phosphate -> CDP-1,2-ditetradecanoylglycerol + Diphosphate | cytosol | 2.7.7.41 | EL144_RS00320 [WP_005702332.1] or ATCC33389_RS00130 or ATCC33389_RS00190 or EL144_RS00380 [WP_005702800.1] | -
Phosphatidylglycerol synthase (n-C14:0) | CDP-1,2-ditetradecanoylglycerol + Glycerol 3-phosphate -> CMP + H+ + Phosphatidylglycerophosphate (ditetradecanoyl, n-C14:0) | cytosol | 2.7.8.5 | ATCC33389_RS06195 or pgsA [WP_005704109.1] or ATCC33389_RS00140 | -
phosphatidylglycerol phosphate phosphatase (n-C14:0) | H2O + Phosphatidylglycerophosphate (ditetradecanoyl, n-C14:0) -> Phosphatidylglycerol (ditetradecanoyl, n-C14:0) + phosphate | cytosol | 3.1.3.27 | (ATCC33389_RS01395 or EL144_RS07410 [WP_005703062.1]) or ATCC33389_RS01125 | -
myristoyl-cardiolipin synthase | 2 Phosphatidylglycerol (ditetradecanoyl, n-C14:0) <-> cardiolipin (tetratetradecanoyl, n-C14:0) + Glycerol | cytosol | 2.7.8.- | ATCC33389_RS01630 | -
palmitoyl-cardiolipin synthase | 2 Phosphatidylglycerol (dihexadecanoyl, n-C16:0) <-> cardiolipin (tetrahexadecanoyl, n-C16:0) + Glycerol | cytosol | 2.7.8.- | ATCC33389_RS01630 | -
stearoyl-cardiolipin synthase | 2 Phosphatidylglycerol (dioctadecanoyl, n-C18:0) <-> cardiolipin (tetraoctadecanoyl, n-C18:0) + Glycerol | cytosol | 2.7.8.- | ATCC33389_RS01630 | -
anteisopentadecanoyl-cardiolipin synthase | 2 Phosphatidylglycerol (12-methyl-tetradecanoyl, anteiso-C15) <-> cardiolipin (12-methyl-tetradecanoyl, anteiso-C15) + Glycerol | cytosol | 2.7.8.- | ATCC33389_RS01630 | -
anteisoheptadecanoyl-cardiolipin synthase | 2 Phosphatidylglycerol (14-methyl-hexadecanoyl, anteiso-C17) <-> cardiolipin (14-methyl-hexadecanoyl, anteiso-C17) + Glycerol | cytosol | 2.7.8.- | ATCC33389_RS01630 | -
isotetradecanoyl-cardiolipin synthase | 2 Phosphatidylglycerol (12-methyltridecanoyl, iso-C14) <-> cardiolipin (12-methyl-tridecanoyl, iso-C14) + Glycerol | cytosol | 2.7.8.- | ATCC33389_RS01630 | -
isopentadecanoyl-cardiolipin synthase | 2 Phosphatidylglycerol (13-methyltetradecanoyl, iso-C15) <-> cardiolipin (13-methyl-tetradecanoyl, iso-C15) + Glycerol | cytosol | 2.7.8.- | ATCC33389_RS01630 | -
isohexadecanoyl-cardiolipin synthase | 2 Phosphatidylglycerol (14-methylpentadecanoyl, iso-C16) <-> cardiolipin (14-methyl-pentadecanoyl, iso-C16) + Glycerol | cytosol | 2.7.8.- | ATCC33389_RS01630 | -
isoheptadecanoyl-cardiolipin synthase | 2 Phosphatidylglycerol (15-methyl-hexadecanoyl, iso-C17) <-> cardiolipin (15-methyl-hexadecanoyl, iso-C17) + Glycerol | cytosol | 2.7.8.- | ATCC33389_RS01630 | -
Glycerol Kinase | ATP + Glycerol -> ADP + Glycerol 3-phosphate + H+ | cytosol | 2.7.1.30 | ATCC33389_RS01530 or glpK [WP_005703098.1] | -
glycerol-3-phosphate acyltransferase (C12:0) | Dodecanoyl-ACP (n-C12:0ACP) + Glycerol 3-phosphate -> 1-acyl-sn-glycerol 3-phosphate(2-) + acyl carrier protein | cytosol | 2.3.1.15 | (plsY [WP_005705042.1] or ATCC33389_RS09190) or (ATCC33389_RS08260 and ATCC33389_RS10375) | -
1-tetradecanoyl-sn-glycerol 3-phosphate O-acyltransferase (n-C12:0) | 1-acyl-sn-glycerol 3-phosphate(2-) + Dodecanoyl-ACP (n-C12:0ACP) -> acyl carrier protein + 1,2-didodecanoyl-sn-glycerol 3-phosphate | cytosol | 2.3.1.51 | EL144_RS04330 [WP_005704338.1] or ATCC33389_RS07185 or ATCC33389_RS00135 or EL144_RS01070 [WP_005702926.1] | -
CDP-diacylglycerol synthetase (n-C12:0) | CTP + H+ + 1,2-didodecanoyl-sn-glycerol 3-phosphate -> CDP-1,2-didodecanoylglycerol + Diphosphate | cytosol | 2.7.7.41 | EL144_RS00320 [WP_005702332.1] or ATCC33389_RS00130 or ATCC33389_RS00190 or EL144_RS00380 [WP_005702800.1] | -
Phosphatidylglycerol synthase (n-C12:0) | CDP-1,2-didodecanoylglycerol + Glycerol 3-phosphate -> CMP + H+ + Phosphatidylglycerophosphate (didodecanoyl, n-C12:0) | cytosol | 2.7.8.5 | pgsA [WP_005704109.1] or ATCC33389_RS06195 or ATCC33389_RS00140 | -
phosphatidylglycerol phosphate phosphatase (n-C14:0) | H2O + Phosphatidylglycerophosphate (didodecanoyl, n-C12:0) -> Phosphatidylglycerol (didodecanoyl, n-C12:0) + phosphate | cytosol | 3.1.3.27 | (EL144_RS07410 [WP_005703062.1] or ATCC33389_RS01395) or ATCC33389_RS01125 | -
Phosphatidylserine syntase (n-C12:0) | CDP-1,2-didodecanoylglycerol + L-serine -> CMP + H+ + phosphatidylserine (didodecanoyl, n-C12:0) | cytosol | 2.7.8.8 | ATCC33389_RS00825 | -
Phosphatidylserine decarboxylase (n-C12:0) | H+ + phosphatidylserine (didodecanoyl, n-C12:0) -> CO2 + phosphatidylethanolamine (didodecanoyl, n-C12:0) | cytosol | 4.1.1.65 | asd [WP_005704929.1] or ATCC33389_RS09910 | -
Lysophospholipase L1 (2-acylglycerophosphotidate, n-C12:0) | 1-acyl-sn-glycerol 3-phosphate(2-) + H2O -> laurate + Glycerol 3-phosphate + H+ | cytosol | 3.1.1.5 | ATCC33389_RS00865 | -
glycerol-3-phosphate acyltransferase (C14:0) | Glycerol 3-phosphate + Myristoyl-ACP (n-C14:0ACP) -> 1-tetradecanoyl-sn-glycerol 3-phosphate + acyl carrier protein | cytosol | 2.3.1.15 | (plsY [WP_005705042.1] or ATCC33389_RS09190) or (ATCC33389_RS08260 and ATCC33389_RS10375) | -
1-tetradecanoyl-sn-glycerol 3-phosphate O-acyltransferase (n-C14:0) | 1-tetradecanoyl-sn-glycerol 3-phosphate + Myristoyl-ACP (n-C14:0ACP) -> acyl carrier protein + 1,2-ditetradecanoyl-sn-glycerol 3-phosphate | cytosol | 2.3.1.51 | ATCC33389_RS07185 or EL144_RS04330 [WP_005704338.1] or ATCC33389_RS00135 or EL144_RS01070 [WP_005702926.1] | -
Lysophospholipase L1 (2-acylglycerophosphotidate, n-C14:0) | 1-tetradecanoyl-sn-glycerol 3-phosphate + H2O -> Glycerol 3-phosphate + H+ + tetradecanoate (n-C14:0) | cytosol | 3.1.1.5 | ATCC33389_RS00865 | -
glycerol-3-phosphate acyltransferase (C14:1) | Glycerol 3-phosphate + cis-tetradec-7-enoyl-[acyl-carrier protein] (n-C14:1) -> 1-tetradec-7-enoyl-sn-glycerol 3-phosphate + acyl carrier protein | cytosol | 2.3.1.15 | (plsY [WP_005705042.1] or ATCC33389_RS09190) or (ATCC33389_RS08260 and ATCC33389_RS10375) | -
1-tetradec-7-enoyl-sn-glycerol 3-phosphate O-acyltransferase (n-C14:1) | 1-tetradec-7-enoyl-sn-glycerol 3-phosphate + cis-tetradec-7-enoyl-[acyl-carrier protein] (n-C14:1) -> acyl carrier protein + 1,2-ditetradec-7-enoyl-sn-glycerol 3-phosphate | cytosol | 2.3.1.51 | EL144_RS04330 [WP_005704338.1] or ATCC33389_RS07185 or ATCC33389_RS00135 or EL144_RS01070 [WP_005702926.1] | -
CDP-diacylglycerol synthetase (n-C14:1) | CTP + H+ + 1,2-ditetradec-7-enoyl-sn-glycerol 3-phosphate -> CDP-1,2-ditetradec-7-enoylglycerol + Diphosphate | cytosol | 2.7.7.41 | ATCC33389_RS00190 or EL144_RS00380 [WP_005702800.1] or EL144_RS00320 [WP_005702332.1] or ATCC33389_RS00130 | -
Phosphatidylglycerol synthase (n-C14:1) | CDP-1,2-ditetradec-7-enoylglycerol + Glycerol 3-phosphate -> CMP + H+ + Phosphatidylglycerophosphate (ditetradec-7-enoyl, n-C14:1) | cytosol | 2.7.8.5 | pgsA [WP_005704109.1] or ATCC33389_RS06195 or ATCC33389_RS00140 | -
phosphatidylglycerol phosphate phosphatase (n-C14:1) | H2O + Phosphatidylglycerophosphate (ditetradec-7-enoyl, n-C14:1) -> Phosphatidylglycerol (ditetradec-7-enoyl, n-C14:1) + phosphate | cytosol | 3.1.3.27 | (ATCC33389_RS01395 or EL144_RS07410 [WP_005703062.1]) or ATCC33389_RS01125 | -
Phosphatidylserine syntase (n-C14:1) | CDP-1,2-ditetradec-7-enoylglycerol + L-serine -> CMP + H+ + phosphatidylserine (ditetradec-7-enoyl, n-C14:1) | cytosol | 2.7.8.8 | ATCC33389_RS00825 | -
Phosphatidylserine decarboxylase (n-C14:1) | H+ + phosphatidylserine (ditetradec-7-enoyl, n-C14:1) -> CO2 + phosphatidylethanolamine (ditetradec-7-enoyl, n-C14:1) | cytosol | 4.1.1.65 | ATCC33389_RS09910 or asd [WP_005704929.1] | -
Lysophospholipase L1 (2-acylglycerophosphotidate, n-C14:1) | 1-tetradec-7-enoyl-sn-glycerol 3-phosphate + H2O -> Glycerol 3-phosphate + H+ + tetradecenoate (n-C14:1) | cytosol | 3.1.1.5 | ATCC33389_RS00865 | -
glycerol-3-phosphate acyltransferase (C16:0) | Glycerol 3-phosphate + Palmitoyl-ACP (n-C16:0ACP) -> 1-hexadecanoyl-sn-glycerol 3-phosphate + acyl carrier protein | cytosol | 2.3.1.15 | (ATCC33389_RS09190 or plsY [WP_005705042.1]) or (ATCC33389_RS08260 and ATCC33389_RS10375) | -
palmitoyl-1-acylglycerol-3-phosphate O-acyltransferase | 1-hexadecanoyl-sn-glycerol 3-phosphate + Palmitoyl-CoA (n-C16:0CoA) -> CoA + 1,2-dihexadecanoyl-sn-glycerol 3-phosphate | cytosol | 2.3.1.51 | EL144_RS01070 [WP_005702926.1] or ATCC33389_RS00135 or ATCC33389_RS07185 or EL144_RS04330 [WP_005704338.1] | -
CDP-diacylglycerol synthetase (n-C16:0) | CTP + H+ + 1,2-dihexadecanoyl-sn-glycerol 3-phosphate -> CDP-1,2-dihexadecanoylglycerol + Diphosphate | cytosol | 2.7.7.41 | ATCC33389_RS00130 or EL144_RS00320 [WP_005702332.1] or EL144_RS00380 [WP_005702800.1] or ATCC33389_RS00190 | -
Phosphatidylglycerol synthase (n-C16:0) | CDP-1,2-dihexadecanoylglycerol + Glycerol 3-phosphate -> CMP + H+ + Phosphatidylglycerophosphate (dihexadecanoyl, n-C16:0) | cytosol | 2.7.8.5 | pgsA [WP_005704109.1] or ATCC33389_RS06195 or ATCC33389_RS00140 | -
phosphatidylglycerol phosphate phosphatase (n-C16:0) | H2O + Phosphatidylglycerophosphate (dihexadecanoyl, n-C16:0) -> Phosphatidylglycerol (dihexadecanoyl, n-C16:0) + phosphate | cytosol | 3.1.3.27 | (EL144_RS07410 [WP_005703062.1] or ATCC33389_RS01395) or ATCC33389_RS01125 | -
Phosphatidylserine syntase (n-C16:0) | CDP-1,2-dihexadecanoylglycerol + L-serine -> CMP + H+ + phosphatidylserine (dihexadecanoyl, n-C16:0) | cytosol | 2.7.8.8 | ATCC33389_RS00825 | -
Phosphatidylserine decarboxylase (n-C16:0) | H+ + phosphatidylserine (dihexadecanoyl, n-C16:0) -> CO2 + phosphatidylethanolamine (dihexadecanoyl, n-C16:0) | cytosol | 4.1.1.65 | asd [WP_005704929.1] or ATCC33389_RS09910 | -
1-hexadecanoyl-sn-glycerol 3-phosphate O-acyltransferase (n-C16:0) | 1-hexadecanoyl-sn-glycerol 3-phosphate + Palmitoyl-ACP (n-C16:0ACP) -> acyl carrier protein + 1,2-dihexadecanoyl-sn-glycerol 3-phosphate | cytosol | 2.3.1.51 | ATCC33389_RS07185 or EL144_RS04330 [WP_005704338.1] or EL144_RS01070 [WP_005702926.1] or ATCC33389_RS00135 | -
Lysophospholipase L1 (2-acylglycerophosphotidate, n-C16:0) | 1-hexadecanoyl-sn-glycerol 3-phosphate + H2O -> Glycerol 3-phosphate + H+ + Hexadecanoate (n-C16:0) | cytosol | 3.1.1.5 | ATCC33389_RS00865 | -
glycerol-3-phosphate acyltransferase (C16:1) | Glycerol 3-phosphate + cis-hexadec-9-enoyl-[acyl-carrier protein] (n-C16:1) -> 1-hexadec-9-enoyl-sn-glycerol 3-phosphate + acyl carrier protein | cytosol | 2.3.1.15 | (ATCC33389_RS09190 or plsY [WP_005705042.1]) or (ATCC33389_RS10375 and ATCC33389_RS08260) | -
1-hexadec-7-enoyl-sn-glycerol 3-phosphate O-acyltransferase (n-C16:1) | 1-hexadec-9-enoyl-sn-glycerol 3-phosphate + cis-hexadec-9-enoyl-[acyl-carrier protein] (n-C16:1) -> acyl carrier protein + 1,2-dihexadec-9-enoyl-sn-glycerol 3-phosphate | cytosol | 2.3.1.51 | EL144_RS04330 [WP_005704338.1] or ATCC33389_RS07185 or EL144_RS01070 [WP_005702926.1] or ATCC33389_RS00135 | -
CDP-diacylglycerol synthetase (n-C16:1) | CTP + H+ + 1,2-dihexadec-9-enoyl-sn-glycerol 3-phosphate -> CDP-1,2-dihexadec-9-enoylglycerol + Diphosphate | cytosol | 2.7.7.41 | ATCC33389_RS00190 or EL144_RS00380 [WP_005702800.1] or EL144_RS00320 [WP_005702332.1] or ATCC33389_RS00130 | -
Phosphatidylglycerol synthase (n-C16:1) | CDP-1,2-dihexadec-9-enoylglycerol + Glycerol 3-phosphate -> CMP + H+ + Phosphatidylglycerophosphate (dihexadec-9-enoyl, n-C16:1) | cytosol | 2.7.8.5 | ATCC33389_RS00140 or pgsA [WP_005704109.1] or ATCC33389_RS06195 | -
phosphatidylglycerol phosphate phosphatase (n-C16:1) | H2O + Phosphatidylglycerophosphate (dihexadec-9-enoyl, n-C16:1) -> Phosphatidylglycerol (dihexadec-9-enoyl, n-C16:1) + phosphate | cytosol | 3.1.3.27 | (EL144_RS07410 [WP_005703062.1] or ATCC33389_RS01395) or ATCC33389_RS01125 | -
Phosphatidylserine syntase (n-C16:1) | CDP-1,2-dihexadec-9-enoylglycerol + L-serine -> CMP + H+ + phosphatidylserine (dihexadec-9-enoyl, n-C16:1) | cytosol | 2.7.8.8 | ATCC33389_RS00825 | -
Phosphatidylserine decarboxylase (n-C16:1) | H+ + phosphatidylserine (dihexadec-9-enoyl, n-C16:1) -> CO2 + phosphatidylethanolamine (dihexadec-9enoyl, n-C16:1) | cytosol | 4.1.1.65 | asd [WP_005704929.1] or ATCC33389_RS09910 | -
Lysophospholipase L1 (2-acylglycerophosphotidate, n-C16:1) | 1-hexadec-9-enoyl-sn-glycerol 3-phosphate + H2O -> Glycerol 3-phosphate + H+ + Hexadecenoate (n-C16:1) | cytosol | 3.1.1.5 | ATCC33389_RS00865 | -
glycerol-3-phosphate acyltransferase (C18:0) | Glycerol 3-phosphate + Octadecanoyl-ACP (n-C18:0ACP) -> 1-octadecanoyl-sn-glycerol 3-phosphate + acyl carrier protein | cytosol | 2.3.1.15 | (plsY [WP_005705042.1] or ATCC33389_RS09190) or (ATCC33389_RS08260 and ATCC33389_RS10375) | -
stearoyl-1-acylglycerol-3-phosphate O-acyltransferase | 1-octadecanoyl-sn-glycerol 3-phosphate + Stearoyl-CoA (n-C18:0CoA) -> CoA + 1,2-dioctadecanoyl-sn-glycerol 3-phosphate | cytosol | 2.3.1.51 | EL144_RS04330 [WP_005704338.1] or ATCC33389_RS07185 or EL144_RS01070 [WP_005702926.1] or ATCC33389_RS00135 | -
CDP-diacylglycerol synthetase (n-C18:0) | CTP + H+ + 1,2-dioctadecanoyl-sn-glycerol 3-phosphate -> CDP-1,2-dioctadecanoylglycerol + Diphosphate | cytosol | 2.7.7.41 | ATCC33389_RS00190 or EL144_RS00380 [WP_005702800.1] or EL144_RS00320 [WP_005702332.1] or ATCC33389_RS00130 | -
Phosphatidylglycerol synthase (n-C18:0) | CDP-1,2-dioctadecanoylglycerol + Glycerol 3-phosphate -> CMP + H+ + Phosphatidylglycerophosphate (dioctadecanoyl, n-C18:0) | cytosol | 2.7.8.5 | pgsA [WP_005704109.1] or ATCC33389_RS06195 or ATCC33389_RS00140 | -
phosphatidylglycerol phosphate phosphatase (n-C18:0) | H2O + Phosphatidylglycerophosphate (dioctadecanoyl, n-C18:0) -> Phosphatidylglycerol (dioctadecanoyl, n-C18:0) + phosphate | cytosol | 3.1.3.27 | (ATCC33389_RS01395 or EL144_RS07410 [WP_005703062.1]) or ATCC33389_RS01125 | -
Phosphatidylserine syntase (n-C18:0) | CDP-1,2-dioctadecanoylglycerol + L-serine -> CMP + H+ + phosphatidylserine (dioctadecanoyl, n-C18:0) | cytosol | 2.7.8.8 | ATCC33389_RS00825 | -
Phosphatidylserine decarboxylase (n-C18:0) | H+ + phosphatidylserine (dioctadecanoyl, n-C18:0) -> CO2 + phosphatidylethanolamine (dioctadecanoyl, n-C18:0) | cytosol | 4.1.1.65 | ATCC33389_RS09910 or asd [WP_005704929.1] | -
1-octadecanoyl-sn-glycerol 3-phosphate O-acyltransferase (n-C18:0) | 1-octadecanoyl-sn-glycerol 3-phosphate + Octadecanoyl-ACP (n-C18:0ACP) -> acyl carrier protein + 1,2-dioctadecanoyl-sn-glycerol 3-phosphate | cytosol | 2.3.1.51 | ATCC33389_RS07185 or EL144_RS04330 [WP_005704338.1] or ATCC33389_RS00135 or EL144_RS01070 [WP_005702926.1] | -
Lysophospholipase L1 (2-acylglycerophosphotidate, n-C18:0) | 1-octadecanoyl-sn-glycerol 3-phosphate + H2O -> Glycerol 3-phosphate + H+ + octadecanoate (n-C18:0) | cytosol | 3.1.1.5 | ATCC33389_RS00865 | -
glycerol-3-phosphate acyltransferase (C18:1) | Glycerol 3-phosphate + cis-octadec-11-enoyl-[acyl-carrier protein] (n-C18:1) -> 1-octadec-11-enoyl-sn-glycerol 3-phosphate + acyl carrier protein | cytosol | 2.3.1.15 | (ATCC33389_RS09190 or plsY [WP_005705042.1]) or (ATCC33389_RS10375 and ATCC33389_RS08260) | -
1-octadec-7-enoyl-sn-glycerol 3-phosphate O-acyltransferase (n-C18:1) | 1-octadec-11-enoyl-sn-glycerol 3-phosphate + cis-octadec-11-enoyl-[acyl-carrier protein] (n-C18:1) -> acyl carrier protein + 1,2-dioctadec-11-enoyl-sn-glycerol 3-phosphate | cytosol | 2.3.1.51 | EL144_RS04330 [WP_005704338.1] or ATCC33389_RS07185 or EL144_RS01070 [WP_005702926.1] or ATCC33389_RS00135 | -
CDP-diacylglycerol synthetase (n-C18:1) | CTP + H+ + 1,2-dioctadec-11-enoyl-sn-glycerol 3-phosphate -> CDP-1,2-dioctadec-11-enoylglycerol + Diphosphate | cytosol | 2.7.7.41 | ATCC33389_RS00190 or EL144_RS00380 [WP_005702800.1] or EL144_RS00320 [WP_005702332.1] or ATCC33389_RS00130 | -
Phosphatidylglycerol synthase (n-C18:1) | CDP-1,2-dioctadec-11-enoylglycerol + Glycerol 3-phosphate -> CMP + H+ + Phosphatidylglycerophosphate (dioctadec-11-enoyl, n-C18:1) | cytosol | 2.7.8.5 | ATCC33389_RS00140 or pgsA [WP_005704109.1] or ATCC33389_RS06195 | -
phosphatidylglycerol phosphate phosphatase (n-C18:1) | H2O + Phosphatidylglycerophosphate (dioctadec-11-enoyl, n-C18:1) -> Phosphatidylglycerol (dioctadec-11-enoyl, n-C18:1) + phosphate | cytosol | 3.1.3.27 | (ATCC33389_RS01395 or EL144_RS07410 [WP_005703062.1]) or ATCC33389_RS01125 | -
Phosphatidylserine syntase (n-C18:1) | CDP-1,2-dioctadec-11-enoylglycerol + L-serine -> CMP + H+ + phosphatidylserine (dioctadec-11-enoyl, n-C18:1) | cytosol | 2.7.8.8 | ATCC33389_RS00825 | -
Phosphatidylserine decarboxylase (n-C18:1) | H+ + phosphatidylserine (dioctadec-11-enoyl, n-C18:1) -> CO2 + phosphatidylethanolamine (dioctadec-11-enoyl, n-C18:1) | cytosol | 4.1.1.65 | ATCC33389_RS09910 or asd [WP_005704929.1] | -
Lysophospholipase L1 (2-acylglycerophosphotidate, n-C18:1) | 1-octadec-11-enoyl-sn-glycerol 3-phosphate + H2O -> Glycerol 3-phosphate + H+ + octadecenoate (n-C18:1) | cytosol | 3.1.1.5 | ATCC33389_RS00865 | -
anteisopentadecanoyl-glycerol-3-phosphate O-acyltransferase | fa4coa,Anteiso-C15:0 CoA Anteisopentadecanoyl-CoA + Glycerol 3-phosphate + H+ -> 1-anteisopentadecanoyl-sn-glycerol 3-phosphate (12-methyl-tetradecanoyl, anteiso-C15) + CoA | cytosol | 2.3.1.15 | (ATCC33389_RS09190 or plsY [WP_005705042.1]) or (ATCC33389_RS10375 and ATCC33389_RS08260) | -
anteisopentadecanoyl-1-acylglycerol-3-phosphate O-acyltransferase | 1-anteisopentadecanoyl-sn-glycerol 3-phosphate (12-methyl-tetradecanoyl, anteiso-C15) + fa4coa,Anteiso-C15:0 CoA Anteisopentadecanoyl-CoA -> CoA + H+ + 1,2-dianteisopentadecanoyl-sn-glycerol 3-phosphate (12-methyl-tetradecanoyl, anteiso-C15) | cytosol | 2.3.1.51 | ATCC33389_RS00135 or EL144_RS01070 [WP_005702926.1] or EL144_RS04330 [WP_005704338.1] or ATCC33389_RS07185 | -
anteisopentadecanoyl-phosphatidate cytidylyltransferase | CTP + H+ + 1,2-dianteisopentadecanoyl-sn-glycerol 3-phosphate (12-methyl-tetradecanoyl, anteiso-C15) -> CDP-1,2-dianteisopentadecanoylglycerol (12-methyl-tetradecanoyl, anteiso-C15) + Diphosphate | cytosol | 2.7.7.41 | ATCC33389_RS00130 or EL144_RS00320 [WP_005702332.1] or EL144_RS00380 [WP_005702800.1] or ATCC33389_RS00190 | -
anteisopentadecanoyl-CDPdiacylglycerolsn-glycerol-3-phosphate 3-phosphatidyltransferase | CDP-1,2-dianteisopentadecanoylglycerol (12-methyl-tetradecanoyl, anteiso-C15) + Glycerol 3-phosphate -> CMP + H+ + Phosphatidylglycerophosphate (12-methyl-tetradecanoyl, anteiso-C15) | cytosol | 2.7.8.5 | ATCC33389_RS00140 or ATCC33389_RS06195 or pgsA [WP_005704109.1] | -
anteisopentadecanoyl-Phosphatidylglycerophosphate phosphohydrolase | H2O + Phosphatidylglycerophosphate (12-methyl-tetradecanoyl, anteiso-C15) -> Phosphatidylglycerol (12-methyl-tetradecanoyl, anteiso-C15) + phosphate | cytosol | 3.1.3.27 | (ATCC33389_RS01395 or EL144_RS07410 [WP_005703062.1]) or ATCC33389_RS01125 | -
anteisopentadecanoyl-CDPdiacylglycerol-serine O-phosphatidyltransferase | CDP-1,2-dianteisopentadecanoylglycerol (12-methyl-tetradecanoyl, anteiso-C15) + L-serine -> CMP + H+ + Phosphatidylserine (12-methyl-tetradecanoyl, anteiso-C15) | cytosol | 2.7.8.8 | ATCC33389_RS00825 | -
anteisopentadecanoyl-phosphatidylserine decarboxylase | H+ + Phosphatidylserine (12-methyl-tetradecanoyl, anteiso-C15) -> CO2 + Phosphatidylethanolamine (12-methyl-tetradecanoyl, anteiso-C15) | cytosol | 4.1.1.65 | asd [WP_005704929.1] or ATCC33389_RS09910 | -
anteisoheptadecanoyl-glycerol-3-phosphate O-acyltransferase | fa12coa,Anteiso-C17:0 CoA Anteisoheptadecanoyl-CoA + Glycerol 3-phosphate -> 1-anteisoheptadecanoyl-sn-glycerol 3-phosphate (14-methyl-hexadecanoyl, anteiso-C17) + CoA | cytosol | 2.3.1.15 | (plsY [WP_005705042.1] or ATCC33389_RS09190) or (ATCC33389_RS08260 and ATCC33389_RS10375) | -
anteisoheptadecanoyl-1-acylglycerol-3-phosphate O-acyltransferase | 1-anteisoheptadecanoyl-sn-glycerol 3-phosphate (14-methyl-hexadecanoyl, anteiso-C17) + fa12coa,Anteiso-C17:0 CoA Anteisoheptadecanoyl-CoA -> CoA + 1,2-dianteisoheptadecanoyl-sn-glycerol 3-phosphate (14-methyl-hexadecanoyl, anteiso-C17) | cytosol | 2.3.1.51 | EL144_RS04330 [WP_005704338.1] or ATCC33389_RS07185 or ATCC33389_RS00135 or EL144_RS01070 [WP_005702926.1] | -
anteisoheptadecanoyl-phosphatidate cytidylyltransferase | CTP + H+ + 1,2-dianteisoheptadecanoyl-sn-glycerol 3-phosphate (14-methyl-hexadecanoyl, anteiso-C17) -> CDP-1,2-dianteisoheptadecanoylglycerol (14-methyl-hexadecanoyl, anteiso-C17) + Diphosphate | cytosol | 2.7.7.41 | ATCC33389_RS00130 or EL144_RS00320 [WP_005702332.1] or EL144_RS00380 [WP_005702800.1] or ATCC33389_RS00190 | -
anteisoheptadecanoyl-CDPdiacylglycerolsn-glycerol-3-phosphate 3-phosphatidyltransferase | CDP-1,2-dianteisoheptadecanoylglycerol (14-methyl-hexadecanoyl, anteiso-C17) + Glycerol 3-phosphate -> CMP + H+ + Phosphatidylglycerophosphate (14-methyl-hexadecanoyl, anteiso-C17) | cytosol | 2.7.8.5 | ATCC33389_RS00140 or pgsA [WP_005704109.1] or ATCC33389_RS06195 | -
anteisoheptadecanoyl-Phosphatidylglycerophosphate phosphohydrolase | H2O + Phosphatidylglycerophosphate (14-methyl-hexadecanoyl, anteiso-C17) -> Phosphatidylglycerol (14-methyl-hexadecanoyl, anteiso-C17) + phosphate | cytosol | 3.1.3.27 | (ATCC33389_RS01395 or EL144_RS07410 [WP_005703062.1]) or ATCC33389_RS01125 | -

Subsystem: Glycerophospholipid metabolism